Path2Models BMID000000141150: Taurine and hypotaurine metabolism
Organism: Candidatus Nitrospira defluvii
5 reactions and 11 genes.
The model assigns no subsystems; reactions are grouped by the KEGG pathway of their KEGG reaction, so a group may be only a fragment of its pathway. Arrows are two-way because the pipeline did not curate directions.

1. L-Alanine:NAD+ oxidoreductase (deaminating), EC 1.4.1.1
   H2O + L-alanine zwitterion + NAD(+) ⇌ H(+) + NADH(2-) + NH4(+) + pyruvate  (intracellular)
   Genes: NIDE1244 or NIDE1160 or MetaCyc_GI4U_1226_MONOMER

2. L-glutamate:NAD+ oxidoreductase (deaminating), EC 1.4.1.2, 1.4.1.3, 1.4.1.4
   H2O + NAD(+) + L-glutamate ⇌ H(+) + NADH(2-) + NH4(+) + 2-oxoglutarate  (intracellular)
   Genes: NIDE0440 or NIDE2567 or NIDE3383 or NIDE3384

3. Taurine, 2-oxoglutarate:O2 oxidoreductase (sulfite-forming), EC 1.14.11.17
   CO(2) + ammonioacetaldehyde + succinate(2-) + HSO(3)(-) ⇌ 2-oxoglutarate + taurine + dioxygen  (intracellular)
   Genes: NIDE0927 or MetaCyc_GI4U_913_MONOMER

4. ATP:acetate phosphotransferase, EC 2.7.2.1, 2.7.2.15
   acetyl phosphate(2-) + ADP ⇌ acetate + ATP  (intracellular)
   Genes: NIDE3516 or MetaCyc_GI4U_3453_MONOMER

5. acetyl-CoA:phosphate acetyltransferase, EC 2.3.1.8
   CoA + acetyl phosphate(2-) ⇌ acetyl-CoA(4-) + phosphate  (intracellular)

Genes: NIDE1244, NIDE1160, MetaCyc_GI4U_1226_MONOMER, NIDE0440, NIDE2567, NIDE3383, NIDE3384, NIDE0927, MetaCyc_GI4U_913_MONOMER, NIDE3516, MetaCyc_GI4U_3453_MONOMER